One subsystem of AGORA2 Escherichia coli B088, a genome-scale metabolic model of Escherichia coli B088, version 2.01: 8 reactions and 12 genes.

1. 2-Dehydro-3-deoxy-L-arabinonate hydro-lyase, EC 4.2.1.43
   2-Dehydro-3-deoxy-L-pentonate => 2,5-Dioxopentanoate + Water  (cytosol)
   Genes: ECCG_RS12135 or WP_000048190.1

2. L-ascorbate 6-phosphate lactonase, EC 3.1.1.-
   L-ascorbate-6-phosphate + Water => 3-keto-L-gulonate-6-phosphate + proton  (cytosol)
   Genes: ECCG_RS01810

3. galactarate dehydratase, EC 4.2.1.42
   D-Galactarate => 5-Dehydro-4-deoxy-D-glucarate + Water  (cytosol)
   Genes: ECCG_RS06925 or (ECCG_RS12240 or WP_001226601.1 or ECCG_RS03770)

4. 5-dehydro-4-deoxyglucarate aldolase, EC 4.1.2.20
   5-Dehydro-4-deoxy-D-glucarate => 2-Hydroxy-3-oxopropanoate + Pyruvate  (cytosol)
   Genes: ECCG_RS06935

5. 2-dehydro-3-deoxyglucarate aldolase (EC 4.1.2.20)
   2-Hydroxy-3-oxopropanoate + Pyruvate <=> 2-Dehydro-3-deoxy-D-glucarate  (cytosol)
   Genes: ECCG_RS06935

6. glucarate dehydratase, EC 4.2.1.40
   D-glucarate(2-) => 5-Dehydro-4-deoxy-D-glucarate + Water  (cytosol)
   Genes: WP_000211758.1 or ECCG_RS08690 or WP_000098233.1

7. D-glucarate hydro-lyase, EC 4.2.1.40
   D-glucarate(2-) => 2-Dehydro-3-deoxy-D-glucarate + Water  (cytosol)
   Genes: WP_000211758.1 or ECCG_RS08690 or WP_000098233.1

8. L-Gulono-1,4-lactone lactonohydrolase
   L-gulono-1,4-lactone + Water <=> L-gulonate + proton  (cytosol)
   Genes: WP_000635545.1

Genes: ECCG_RS12135, WP_000048190.1, ECCG_RS06935, ECCG_RS01810, ECCG_RS06925, ECCG_RS12240, WP_001226601.1, ECCG_RS03770, WP_000211758.1, ECCG_RS08690, WP_000098233.1, WP_000635545.1

Subsystem: Ascorbate and aldarate metabolism